# Biosynthesis of secondary metabolites - Acinetobacter sp. LoGeW2-3
KEGG pathway acig01110
Organism: Acinetobacter sp. LoGeW2-3 (Prokaryotes > Bacteria > other Gammaproteobacteria > Acinetobacter)
Derived from the reference map by orthology, which does not show that the pathway is active here.
Only part of this genome's gene assignments is listed here.
Class: Pathway map

## Histidine biosynthesis, PRPP => histidine (module M00026, complete in this genome)
(1) 5-Phospho-alpha-D-ribose 1-diphosphate <=> 1-(5-Phospho-D-ribosyl)-ATP. Reaction R01071.
(2) 1-(5-Phospho-D-ribosyl)-ATP <=> Phosphoribosyl-AMP. 1-(5-Phospho-D-ribosyl)-ATP + H2O <=> Phosphoribosyl-AMP + Diphosphate (R04035, EC 3.6.1.31). Catalysed by phosphoribosyl-AMP cyclohydrolase / phosphoribosyl-ATP pyrophosphohydrolase: BS636_06825.
(3) Phosphoribosyl-AMP <=> 5-(5-Phospho-D-ribosylaminoformimino)-1-(5-phosphoribosyl)-imidazole-4-carboxamide. Phosphoribosyl-AMP + H2O <=> 5-(5-Phospho-D-ribosylaminoformimino)-1-(5-phosphoribosyl)-imidazole-4-carboxamide (R04037, EC 3.5.4.19). Catalysed by phosphoribosyl-AMP cyclohydrolase / phosphoribosyl-ATP pyrophosphohydrolase: BS636_06825.
(4) 5-(5-Phospho-D-ribosylaminoformimino)-1-(5-phosphoribosyl)-imidazole-4-carboxamide <=> N-(5'-Phospho-D-1'-ribulosylformimino)-5-amino-1-(5''-phospho-D-ribosyl)-4-imidazolecarboxamide (R04640, EC 5.3.1.16). Catalysed by phosphoribosylformimino-5-aminoimidazole carboxamide ribotide isomerase: hisA (BS636_04300).
(5) N-(5'-Phospho-D-1'-ribulosylformimino)-5-amino-1-(5''-phospho-D-ribosyl)-4-imidazolecarboxamide <=> D-erythro-1-(Imidazol-4-yl)glycerol 3-phosphate. N-(5'-Phospho-D-1'-ribulosylformimino)-5-amino-1-(5''-phospho-D-ribosyl)-4-imidazolecarboxamide + L-Glutamine <=> D-erythro-1-(Imidazol-4-yl)glycerol 3-phosphate + 1-(5'-Phosphoribosyl)-5-amino-4-imidazolecarboxamide + L-Glutamate (R04558, EC 4.3.2.10). Catalysed by imidazole glycerol-phosphate synthase subunit HisH: BS636_04285.
(6) D-erythro-1-(Imidazol-4-yl)glycerol 3-phosphate <=> 3-(Imidazol-4-yl)-2-oxopropyl phosphate. Reaction R03457.
(7) 3-(Imidazol-4-yl)-2-oxopropyl phosphate <=> L-Histidinol phosphate. L-Histidinol phosphate + 2-Oxoglutarate <=> 3-(Imidazol-4-yl)-2-oxopropyl phosphate + L-Glutamate (R03243, EC 2.6.1.9). Catalysed by histidinol-phosphate aminotransferase: BS636_08135, BS636_10600.
(8) L-Histidinol phosphate <=> L-Histidinol. Reaction R03013.
(9) L-Histidinol <=> L-Histidinal. L-Histidinol + NAD+ <=> L-Histidinal + NADH + H+ (R03012, EC 1.1.1.23). Catalysed by histidinol dehydrogenase: hisD (BS636_08130).
(10) L-Histidinal <=> L-Histidine. L-Histidinal + H2O + NAD+ <=> L-Histidine + NADH + H+ (R01163, EC 1.1.1.23). Catalysed by histidinol dehydrogenase: hisD.

## Glyoxylate cycle (module M00012, complete in this genome)
(1) Acetyl-CoA + Oxaloacetate <=> Citrate. Citrate + CoA <=> Acetyl-CoA + H2O + Oxaloacetate (R00351, EC 2.3.3.1, 2.3.3.5). Catalysed by citrate synthase: gltA (BS636_00795); 2-methylcitrate synthase: BS636_13765.
(2) Citrate <=> cis-Aconitate. Reaction R01325.
(3) cis-Aconitate <=> Isocitrate. Reaction R01900.
(4) Isocitrate <=> Glyoxylate. Isocitrate <=> Succinate + Glyoxylate (R00479, EC 4.1.3.1). Catalysed by isocitrate/methylisocitrate lyase: BS636_09395.
(5) Acetyl-CoA + Glyoxylate <=> (S)-Malate. (S)-Malate + CoA <=> Acetyl-CoA + H2O + Glyoxylate (R00472, EC 2.3.3.9). Catalysed by malate synthase: BS636_11560.
(6) (S)-Malate <=> Oxaloacetate. (S)-Malate + NAD+ <=> Oxaloacetate + NADH + H+ (R00342, EC 1.1.1.37). Catalysed by malate dehydrogenase: BS636_07740.

## Leucine biosynthesis, 2-oxoisovalerate => 2-oxoisocaproate (module M00432, complete in this genome)
(1) 3-Methyl-2-oxobutanoic acid + Acetyl-CoA <=> alpha-Isopropylmalate. alpha-Isopropylmalate + CoA <=> Acetyl-CoA + 3-Methyl-2-oxobutanoic acid + H2O (R01213, EC 2.3.3.13). Catalysed by 2-isopropylmalate synthase: leuA (BS636_03215).
(2) alpha-Isopropylmalate <=> (2R,3S)-3-Isopropylmalate. alpha-Isopropylmalate <=> 2-Isopropylmaleate + H2O (R03968, EC 4.2.1.33). Catalysed by 3-isopropylmalate/(R)-2-methylmalate dehydratase large subunit: leuC (BS636_03485); 3-isopropylmalate/(R)-2-methylmalate dehydratase small subunit: leuD (BS636_03480). Then: (2R,3S)-3-Isopropylmalate <=> 2-Isopropylmaleate + H2O (R04001, EC 4.2.1.33). Catalysed by 3-isopropylmalate/(R)-2-methylmalate dehydratase large subunit: leuC; 3-isopropylmalate/(R)-2-methylmalate dehydratase small subunit: leuD.
(3) (2R,3S)-3-Isopropylmalate => 4-Methyl-2-oxopentanoate. (2R,3S)-3-Isopropylmalate + NAD+ <=> (2S)-2-Isopropyl-3-oxosuccinate + NADH + H+ (R04426, EC 1.1.1.85). Catalysed by 3-isopropylmalate dehydrogenase: leuB (BS636_03470). Then: 4-Methyl-2-oxopentanoate + CO2 <=> (2S)-2-Isopropyl-3-oxosuccinate (R01652). Non-enzymatic.

## Lysine biosynthesis, DAP aminotransferase pathway, aspartate => lysine (module M00527, partly present)
(1) L-Aspartate <=> 4-Phospho-L-aspartate. Reaction R00480.
(2) 4-Phospho-L-aspartate <=> L-Aspartate 4-semialdehyde. L-Aspartate 4-semialdehyde + Orthophosphate + NADP+ <=> 4-Phospho-L-aspartate + NADPH + H+ (R02291, EC 1.2.1.11). Catalysed by aspartate-semialdehyde dehydrogenase: asd (BS636_03430).
(3) L-Aspartate 4-semialdehyde <=> (2S,4S)-4-Hydroxy-2,3,4,5-tetrahydrodipicolinate. L-Aspartate 4-semialdehyde + Pyruvate <=> (2S,4S)-4-Hydroxy-2,3,4,5-tetrahydrodipicolinate + H2O (R10147, EC 4.3.3.7). Catalysed by 4-hydroxy-tetrahydrodipicolinate synthase: BS636_04950.
(4) (2S,4S)-4-Hydroxy-2,3,4,5-tetrahydrodipicolinate <=> 2,3,4,5-Tetrahydrodipicolinate. Reaction R04198 or R04199.
(5) 2,3,4,5-Tetrahydrodipicolinate <=> LL-2,6-Diaminoheptanedioate. Reaction R07613.
(6) LL-2,6-Diaminoheptanedioate <=> meso-2,6-Diaminoheptanedioate (R02735, EC 5.1.1.7). Catalysed by diaminopimelate epimerase: BS636_09570.
(7) meso-2,6-Diaminoheptanedioate <=> L-Lysine. meso-2,6-Diaminoheptanedioate <=> L-Lysine + CO2 (R00451, EC 4.1.1.20). Catalysed by diaminopimelate decarboxylase: lysA (BS636_09565).

## Ornithine-ammonia cycle (module M00978, partly present)
(1) Ammonia <=> L-Glutamine. ATP + L-Glutamate + Ammonia <=> ADP + Orthophosphate + L-Glutamine (R00253, EC 6.3.1.2). Catalysed by glutamine synthetase: glnA (BS636_00175), glnT (BS636_15850).
(2) L-Glutamine <=> Carbamoyl phosphate. 2 ATP + L-Glutamine + HCO3- + H2O <=> 2 ADP + Orthophosphate + L-Glutamate + Carbamoyl phosphate (R00575, EC 6.3.5.5). Catalysed by carbamoyl-phosphate synthase large subunit: carB (BS636_09305).
(3) Carbamoyl phosphate <=> L-Citrulline. Carbamoyl phosphate + L-Ornithine <=> Orthophosphate + L-Citrulline (R01398, EC 2.1.3.3). Catalysed by ornithine carbamoyltransferase: argF (BS636_13780).
(4) L-Citrulline <=> N-(L-Arginino)succinate. Reaction R01954.
(5) N-(L-Arginino)succinate <=> L-Arginine. N-(L-Arginino)succinate <=> Fumarate + L-Arginine (R01086, EC 4.3.2.1). Catalysed by argininosuccinate lyase: argH (BS636_04180).
(6) L-Arginine <=> CO2 + Ammonia. Reaction R13308.

## dTDP-L-Rha biosynthesis, Glc-1P => dTDP-L-Rha (module M00793, partly present)
(1) D-Glucose 1-phosphate <=> dTDP-glucose. dTTP + D-Glucose 1-phosphate <=> Diphosphate + dTDP-glucose (R02328, EC 2.7.7.24). Catalysed by glucose-1-phosphate thymidylyltransferase: rfbA (BS636_05715).
(2) dTDP-glucose <=> dTDP-4-oxo-6-deoxy-D-glucose. dTDP-glucose <=> dTDP-4-oxo-6-deoxy-D-glucose + H2O (R06513, EC 4.2.1.46). Catalysed by dTDP-glucose 4,6-dehydratase: rfbB (BS636_02820), rfbB (BS636_05710).
(3) dTDP-4-oxo-6-deoxy-D-glucose <=> dTDP-4-dehydro-beta-L-rhamnose. Reaction R06514.
(4) dTDP-4-dehydro-beta-L-rhamnose <=> dTDP-L-rhamnose. Reaction R02777.

## Further reactions
3-Oxo-OPC8-CoA <=> OPC6-CoA. OPC6-CoA + Acetyl-CoA <=> CoA + 3-Oxo-OPC8-CoA (R07891, EC 2.3.1.16). Catalysed by acetyl-CoA acyltransferase: BS636_04230.
3-Oxo-OPC6-CoA <=> OPC4-CoA. OPC4-CoA + Acetyl-CoA <=> CoA + 3-Oxo-OPC6-CoA (R07895, EC 2.3.1.16). Catalysed by acetyl-CoA acyltransferase: BS636_04230.
3-Oxo-OPC4-CoA <=> (+)-7-Isojasmonic acid CoA. (+)-7-Isojasmonic acid CoA + Acetyl-CoA <=> CoA + 3-Oxo-OPC4-CoA (R07899, EC 2.3.1.16). Catalysed by acetyl-CoA acyltransferase: BS636_04230.
Acetyl-CoA <=> Acetoacetyl-CoA. 2 Acetyl-CoA <=> CoA + Acetoacetyl-CoA (R00238, EC 2.3.1.16). Catalysed by acetyl-CoA acyltransferase: BS636_04230.
3-Methyl-2-oxobutanoic acid <=> L-Valine. L-Valine + 2-Oxoglutarate <=> 3-Methyl-2-oxobutanoic acid + L-Glutamate (R01214, EC 2.6.1.42). Catalysed by branched-chain amino acid aminotransferase: BS636_02850.
(S)-3-Methyl-2-oxopentanoic acid <=> L-Isoleucine. L-Isoleucine + 2-Oxoglutarate <=> (S)-3-Methyl-2-oxopentanoic acid + L-Glutamate (R02199, EC 2.6.1.42). Catalysed by branched-chain amino acid aminotransferase: BS636_02850.
L-Glutamate <=> L-Glutamyl-tRNA(Glu). tRNA(Glu) + L-Glutamate + ATP <=> L-Glutamyl-tRNA(Glu) + Diphosphate + AMP (R05578, EC 6.1.1.17). Catalysed by glutamyl-tRNA synthetase: BS636_06865.
(S)-4-Amino-5-oxopentanoate <=> 5-Aminolevulinate. 5-Aminolevulinate <=> (S)-4-Amino-5-oxopentanoate (R02272, EC 5.4.3.8). Catalysed by glutamate-1-semialdehyde 2,1-aminomutase: hemL (BS636_14615).
Coproporphyrinogen III <=> Protoporphyrinogen IX. Coproporphyrinogen III + 2 S-Adenosyl-L-methionine <=> Protoporphyrinogen IX + 2 CO2 + 2 L-Methionine + 2 5'-Deoxyadenosine (R06895, EC 1.3.98.3). Catalysed by oxygen-independent coproporphyrinogen III oxidase: hemN (BS636_07270).
Hydrogen peroxide <=> Oxygen. 2 Hydrogen peroxide <=> Oxygen + 2 H2O (R00009, EC 1.11.1.6). Catalysed by catalase: BS636_04905.
Glycine <=> L-Serine. 5,10-Methylenetetrahydrofolate + Glycine + H2O <=> Tetrahydrofolate + L-Serine (R00945, EC 2.1.2.1). Catalysed by glycine hydroxymethyltransferase: glyA (BS636_10420).
Glycine <=> Ammonia. Glycine + Tetrahydrofolate + NAD+ <=> 5,10-Methylenetetrahydrofolate + Ammonia + CO2 + NADH + H+ (R01221, EC 1.4.1.27). Catalysed by dihydrolipoyl dehydrogenase: lpdA (BS636_00760), BS636_02785; glycine cleavage system H protein: gcvH (BS636_12500).
GTP <=> 2,5-Diamino-6-(5-phospho-D-ribosylamino)pyrimidin-4(3H)-one. GTP + 4 H2O <=> Formate + 2,5-Diamino-6-(5-phospho-D-ribosylamino)pyrimidin-4(3H)-one + 2 Orthophosphate (R00425, EC 3.5.4.25). Catalysed by GTP cyclohydrolase II: ribA (BS636_07275); 3,4-dihydroxy 2-butanone 4-phosphate synthase / GTP cyclohydrolase II: ribB (BS636_05875).
2,5-Diamino-6-(5-phospho-D-ribosylamino)pyrimidin-4(3H)-one <=> 5-Amino-6-(5'-phosphoribosylamino)uracil. 2,5-Diamino-6-(5-phospho-D-ribosylamino)pyrimidin-4(3H)-one + H2O <=> 5-Amino-6-(5'-phosphoribosylamino)uracil + Ammonia (R03459, EC 3.5.4.26). Catalysed by diaminohydroxyphosphoribosylaminopyrimidine deaminase / 5-amino-6-(5-phosphoribosylamino)uracil reductase: ribD (BS636_06500).
5-Amino-6-(5'-phosphoribosylamino)uracil <=> 5-Amino-6-(5'-phospho-D-ribitylamino)uracil. 5-Amino-6-(5'-phospho-D-ribitylamino)uracil + NADP+ <=> 5-Amino-6-(5'-phosphoribosylamino)uracil + NADPH + H+ (R03458, EC 1.1.1.193). Catalysed by diaminohydroxyphosphoribosylaminopyrimidine deaminase / 5-amino-6-(5-phosphoribosylamino)uracil reductase: ribD.
D-Ribulose 5-phosphate <=> L-3,4-Dihydroxybutan-2-one 4-phosphate. D-Ribulose 5-phosphate <=> L-3,4-Dihydroxybutan-2-one 4-phosphate + Formate (R07281, EC 4.1.99.12). Catalysed by 3,4-dihydroxy 2-butanone 4-phosphate synthase: ribB (BS636_09165); 3,4-dihydroxy 2-butanone 4-phosphate synthase / GTP cyclohydrolase II: ribB.
Chorismate <=> 4-Hydroxybenzoate. 4-Hydroxybenzoate + Pyruvate <=> Chorismate (R01302, EC 4.1.3.40). Catalysed by chorismate lyase: BS636_00165.
4-Hydroxybenzoate + all-trans-Polyprenyl diphosphate <=> 4-Hydroxy-3-polyprenylbenzoate. all-trans-Polyprenyl diphosphate + 4-Hydroxybenzoate <=> 4-Hydroxy-3-polyprenylbenzoate + Diphosphate (R05000, EC 2.5.1.39). Catalysed by 4-hydroxybenzoate polyprenyltransferase: ubiA (BS636_00160).
D-Mannose 6-phosphate <=> D-Mannose 1-phosphate (R01818, EC 5.4.2.8). Catalysed by phosphomannomutase: BS636_05840.
D-Glyceraldehyde 3-phosphate + Pyruvate <=> 1-Deoxy-D-xylulose 5-phosphate. Pyruvate + D-Glyceraldehyde 3-phosphate <=> 1-Deoxy-D-xylulose 5-phosphate + CO2 (R05636, EC 2.2.1.7). Catalysed by 1-deoxy-D-xylulose-5-phosphate synthase: BS636_07280.
2-C-Methyl-D-erythritol 4-phosphate <=> 4-(Cytidine 5'-diphospho)-2-C-methyl-D-erythritol. 2-C-Methyl-D-erythritol 4-phosphate + CTP <=> 4-(Cytidine 5'-diphospho)-2-C-methyl-D-erythritol + Diphosphate (R05633, EC 2.7.7.60). Catalysed by 2-C-methyl-D-erythritol 4-phosphate cytidylyltransferase: BS636_12060.
Uroporphyrinogen III <=> Precorrin 2. 2 S-Adenosyl-L-methionine + Uroporphyrinogen III <=> 2 S-Adenosyl-L-homocysteine + Precorrin 2 (R03194, EC 2.1.1.107). Catalysed by uroporphyrin-III C-methyltransferase / precorrin-2 dehydrogenase / sirohydrochlorin ferrochelatase: cobA (BS636_09075).
Precorrin 2 <=> Sirohydrochlorin. Precorrin 2 + NAD+ <=> Sirohydrochlorin + NADH + H+ (R03947, EC 1.3.1.76). Catalysed by uroporphyrin-III C-methyltransferase / precorrin-2 dehydrogenase / sirohydrochlorin ferrochelatase: cobA.
Sirohydrochlorin <=> Siroheme. Siroheme + 2 H+ <=> Fe2+ + Sirohydrochlorin (R02864, EC 4.99.1.4). Catalysed by uroporphyrin-III C-methyltransferase / precorrin-2 dehydrogenase / sirohydrochlorin ferrochelatase: cobA.
Anthraniloyl-CoA <=> 2-Methylquinolin-4-ol. Anthraniloyl-CoA + 2 Malonyl-CoA <=> 2-Methylquinolin-4-ol + 3 CO2 + 3 CoA (R12049, EC 2.3.1.-). Catalysed by acyl carrier protein: BS636_02590.
3-Dehydroquinate <=> 3-Dehydroshikimate. 3-Dehydroquinate <=> 3-Dehydroshikimate + H2O (R03084, EC 4.2.1.10). Catalysed by 3-dehydroquinate dehydratase II: aroQ (BS636_13370).
Chorismate <=> Anthranilate. Chorismate + Ammonia <=> Anthranilate + Pyruvate + H2O (R00985, EC 4.1.3.27). Catalysed by anthranilate synthase component I: BS636_04110; anthranilate synthase component II: BS636_00180.
Chorismate <=> Anthranilate. Chorismate + L-Glutamine <=> Anthranilate + Pyruvate + L-Glutamate (R00986, EC 4.1.3.27). Catalysed by anthranilate synthase component I: BS636_04110; anthranilate synthase component II: BS636_00180.
3-Methyl-2-oxobutanoic acid <=> 2-Dehydropantoate. 5,10-Methylenetetrahydrofolate + 3-Methyl-2-oxobutanoic acid + H2O <=> Tetrahydrofolate + 2-Dehydropantoate (R01226, EC 2.1.2.11). Catalysed by 3-methyl-2-oxobutanoate hydroxymethyltransferase: panB (BS636_02885).
Phenylpyruvate <=> L-Phenylalanine. L-Phenylalanine + 2-Oxoglutarate <=> Phenylpyruvate + L-Glutamate (R00694, EC 2.6.1.1, 2.6.1.57, 2.6.1.9). Catalysed by aspartate aminotransferase: BS636_10055; histidinol-phosphate aminotransferase: BS636_08135, BS636_10600; aromatic-amino-acid transaminase: BS636_01405.
Prephenate <=> L-Arogenate. Oxaloacetate + L-Arogenate <=> L-Aspartate + Prephenate (R01731, EC 2.6.1.57). Catalysed by aromatic-amino-acid transaminase: BS636_01405.
O-Acetyl-L-serine + Hydrogen sulfide <=> L-Cysteine. O-Acetyl-L-serine + Hydrogen sulfide <=> L-Cysteine + Acetate (R00897, EC 2.5.1.47). Catalysed by cysteine synthase: cysK (BS636_12560).
trans,trans-Farnesyl diphosphate <=> di-trans,poly-cis-Undecaprenyl diphosphate. trans,trans-Farnesyl diphosphate + 8 Isopentenyl diphosphate <=> di-trans,poly-cis-Undecaprenyl diphosphate + 8 Diphosphate (R06447, EC 2.5.1.31). Catalysed by undecaprenyl diphosphate synthase: uppS (BS636_14210).
Acyl-carrier protein + Malonyl-CoA <=> Malonyl-[acyl-carrier protein]. Malonyl-CoA + Acyl-carrier protein <=> CoA + Malonyl-[acyl-carrier protein] (R01626, EC 2.3.1.39). Catalysed by [acyl-carrier-protein] S-malonyltransferase: fabD (BS636_01955).
Acetyl-CoA <=> Malonyl-CoA. ATP + Acetyl-CoA + HCO3- <=> ADP + Orthophosphate + Malonyl-CoA (R00742, EC 6.4.1.2). Catalysed by acetyl-CoA carboxylase, biotin carboxylase subunit: accC (BS636_13380); acetyl-CoA carboxylase biotin carboxyl carrier protein: accB (BS636_13375).
Acetate <=> Acetyl-CoA. ATP + Acetate + CoA <=> AMP + Diphosphate + Acetyl-CoA (R00235, EC 6.2.1.1). Catalysed by acetyl-CoA synthetase: acs (BS636_04525).
Propanoyl-CoA + Acetyl-CoA <=> 2-Methylacetoacetyl-CoA. Propanoyl-CoA + Acetyl-CoA <=> CoA + 2-Methylacetoacetyl-CoA (R00927, EC 2.3.1.16). Catalysed by acetyl-CoA acyltransferase: BS636_04230.
Acetaldehyde <=> Acetate. Acetaldehyde + NADP+ + H2O <=> Acetate + NADPH + H+ (R00711, EC 1.2.1.-). Catalysed by aldehyde dehydrogenase: BS636_05945.
Malonyl-CoA <=> Dodecanoyl-[acyl-carrier protein]. Malonyl-CoA + Acetyl-CoA <=> Dodecanoyl-[acyl-carrier protein] (R11671). Catalysed by [acyl-carrier-protein] S-malonyltransferase: fabD.
L-Aspartate <=> Oxaloacetate. L-Aspartate + 2-Oxoglutarate <=> Oxaloacetate + L-Glutamate (R00355, EC 2.6.1.1). Catalysed by aspartate aminotransferase: BS636_10055.
Pyruvate <=> Acetyl-CoA. Pyruvate + CoA + NAD+ <=> Acetyl-CoA + CO2 + NADH + H+ (R00209, EC 1.2.1.104). Catalysed by pyruvate dehydrogenase E1 component: aceE (BS636_04625); dihydrolipoyl dehydrogenase: lpdA, BS636_02785.
Oxaloacetate <=> Phosphoenolpyruvate. GTP + Oxaloacetate <=> GDP + Phosphoenolpyruvate + CO2 (R00431, EC 4.1.1.32). Catalysed by phosphoenolpyruvate carboxykinase (GTP): BS636_00640.
Oxaloacetate <=> Phosphoenolpyruvate. ITP + Oxaloacetate <=> IDP + Phosphoenolpyruvate + CO2 (R00726, EC 4.1.1.32). Catalysed by phosphoenolpyruvate carboxykinase (GTP): BS636_00640.
Sinapyl alcohol <=> Syringyl lignin (R03919, EC 1.11.1.21). Catalysed by catalase-peroxidase: katG (BS636_03530).
L-Tyrosine <=> 3-(4-Hydroxyphenyl)pyruvate. L-Tyrosine + 2-Oxoglutarate <=> 3-(4-Hydroxyphenyl)pyruvate + L-Glutamate (R00734, EC 2.6.1.1, 2.6.1.57, 2.6.1.9). Catalysed by aspartate aminotransferase: BS636_10055; histidinol-phosphate aminotransferase: BS636_08135, BS636_10600; aromatic-amino-acid transaminase: BS636_01405.
Coniferyl alcohol <=> Guaiacyl lignin (R02596, EC 1.11.1.21). Catalysed by catalase-peroxidase: katG.
4-Coumaryl alcohol <=> p-Hydroxyphenyl lignin (R04007, EC 1.11.1.21). Catalysed by catalase-peroxidase: katG.
L-Valine <=> 3-Methyl-2-oxobutanoic acid. L-Valine + Pyruvate <=> 3-Methyl-2-oxobutanoic acid + L-Alanine (R01215, EC 2.6.1.66). Catalysed by alanine-synthesizing transaminase: BS636_10760.
2-Oxoglutarate <=> Succinyl-CoA. 2-Oxoglutarate + CoA + NAD+ <=> Succinyl-CoA + CO2 + NADH + H+ (R08549, EC 1.2.1.105). Catalysed by 2-oxoglutarate dehydrogenase E1 component: BS636_00770; dihydrolipoyl dehydrogenase: lpdA, BS636_02785; 2-oxoglutarate dehydrogenase E2 component (dihydrolipoamide succinyltransferase): BS636_00765.
N-Acetyl-L-glutamate <=> N-Acetyl-L-glutamate 5-phosphate. ATP + N-Acetyl-L-glutamate <=> ADP + N-Acetyl-L-glutamate 5-phosphate (R02649, EC 2.7.2.8). Catalysed by acetylglutamate kinase: argB (BS636_01775).
L-Glutamate + L-Aspartate 4-semialdehyde <=> 2-Oxoglutarate + L-2,4-Diaminobutanoate (R06977, EC 2.6.1.76). Catalysed by diaminobutyrate-2-oxoglutarate transaminase: BS636_15195.
3-Phospho-D-glycerate <=> 3-Phospho-D-glyceroyl phosphate. ATP + 3-Phospho-D-glycerate <=> ADP + 3-Phospho-D-glyceroyl phosphate (R01512, EC 2.7.2.3). Catalysed by phosphoglycerate kinase: pgk (BS636_14085).
3-Phospho-D-glycerate <=> 3-Phosphonooxypyruvate. 3-Phospho-D-glycerate + NAD+ <=> 3-Phosphonooxypyruvate + NADH + H+ (R01513, EC 1.1.1.95). Catalysed by D-3-phosphoglycerate dehydrogenase / 2-oxoglutarate reductase: BS636_07125.
L-Serine <=> Pyruvate. L-Serine <=> Pyruvate + Ammonia (R00220, EC 4.3.1.19). Catalysed by threonine dehydratase: ilvA (BS636_13840).
L-Serine <=> O-Phospho-L-serine. O-Phospho-L-serine + H2O <=> L-Serine + Orthophosphate (R00582, EC 3.1.3.3). Catalysed by phosphoserine phosphatase: serB (BS636_04925).
O-Phospho-L-serine <=> 3-Phosphonooxypyruvate. O-Phospho-L-serine + 2-Oxoglutarate <=> 3-Phosphonooxypyruvate + L-Glutamate (R04173, EC 2.6.1.52). Catalysed by phosphoserine aminotransferase: BS636_09645.
2-(2'-Methylthio)ethylmalic acid <=> 3-(2'-Methylthio)ethylmalic acid (R08620, EC 4.2.1.170). Catalysed by 3-isopropylmalate/(R)-2-methylmalate dehydratase large subunit: leuC.
2-Oxo-5-methylthiopentanoic acid <=> Homomethionine. 2-Oxo-5-methylthiopentanoic acid + L-Amino acid <=> Homomethionine + 2-Oxo acid (R08622, EC 2.6.1.-). Catalysed by branched-chain amino acid aminotransferase: BS636_02850.
Ammonia <=> L-Glutamine. L-Glutamine + H2O <=> L-Glutamate + Ammonia (R00256, EC 3.5.1.2, 6.3.5.5). Catalysed by glutaminase: BS636_00970; carbamoyl-phosphate synthase large subunit: carB.
L-Proline <=> (S)-1-Pyrroline-5-carboxylate. L-Proline + Quinone <=> (S)-1-Pyrroline-5-carboxylate + Hydroquinone (R01253, EC 1.5.5.2). Catalysed by RHH-type transcriptional regulator, proline utilization regulon repressor / proline dehydrogenase / delta 1-pyrroline-5-carboxylate dehydrogenase: putA (BS636_13990).
ATP + Glycerol <=> ADP + sn-Glycerol 3-phosphate (R00847, EC 2.7.1.30). Catalysed by glycerol kinase: glpK (BS636_01675).
CDP-diacylglycerol <=> Phosphatidylserine. CDP-diacylglycerol + L-Serine <=> CMP + Phosphatidylserine (R01800, EC 2.7.8.8). Catalysed by CDP-diacylglycerol---serine O-phosphatidyltransferase: pssA (BS636_07775).
Phosphatidylserine <=> Phosphatidylethanolamine. Phosphatidylserine <=> Phosphatidylethanolamine + CO2 (R02055, EC 4.1.1.65). Catalysed by phosphatidylserine decarboxylase: psd (BS636_04885).
D-Fructose 1,6-bisphosphate <=> Glycerone phosphate + D-Glyceraldehyde 3-phosphate (R01068, EC 4.1.2.13). Catalysed by fructose-bisphosphate aldolase, class II: BS636_14075.
D-Glyceraldehyde 3-phosphate + D-Fructose 6-phosphate <=> D-Erythrose 4-phosphate + D-Xylulose 5-phosphate. D-Fructose 6-phosphate + D-Glyceraldehyde 3-phosphate <=> D-Erythrose 4-phosphate + D-Xylulose 5-phosphate (R01067, EC 2.2.1.1). Catalysed by transketolase: tkt (BS636_14490).
D-Glyceraldehyde 3-phosphate + Sedoheptulose 7-phosphate <=> D-Xylulose 5-phosphate + D-Ribose 5-phosphate. Sedoheptulose 7-phosphate + D-Glyceraldehyde 3-phosphate <=> D-Ribose 5-phosphate + D-Xylulose 5-phosphate (R01641, EC 2.2.1.1). Catalysed by transketolase: tkt.
D-Ribose 5-phosphate <=> D-Ribulose 5-phosphate (R01056, EC 5.3.1.6). Catalysed by ribose 5-phosphate isomerase A: BS636_13835.
D-Glyceraldehyde 3-phosphate + Sedoheptulose 7-phosphate <=> D-Erythrose 4-phosphate + D-Fructose 6-phosphate. Sedoheptulose 7-phosphate + D-Glyceraldehyde 3-phosphate <=> D-Erythrose 4-phosphate + D-Fructose 6-phosphate (R08575, EC 2.2.1.2). Catalysed by transaldolase: tal (BS636_11640).
2-Oxoadipate <=> Glutaryl-CoA. 2-Oxoadipate + CoA + NAD+ <=> Glutaryl-CoA + CO2 + NADH + H+ (R01933, EC 1.2.1.-). Catalysed by dihydrolipoyl dehydrogenase: lpdA, BS636_02785; 2-oxoglutarate dehydrogenase E2 component (dihydrolipoamide succinyltransferase): BS636_00765.
Urea-1-carboxylate <=> CO2. Urea-1-carboxylate + H2O <=> 2 CO2 + 2 Ammonia (R00005, EC 3.5.1.54). Catalysed by allophanate hydrolase: atzF (BS636_12710).
Isocitrate <=> Oxalosuccinate. Isocitrate + NADP+ <=> Oxalosuccinate + NADPH + H+ (R01899, EC 1.1.1.42). Catalysed by isocitrate dehydrogenase: BS636_14955.
Oxalosuccinate <=> 2-Oxoglutarate. Oxalosuccinate <=> 2-Oxoglutarate + CO2 (R00268, EC 1.1.1.42). Catalysed by isocitrate dehydrogenase: BS636_14955.
(S)-Malate <=> Fumarate. (S)-Malate <=> Fumarate + H2O (R01082, EC 4.2.1.2). Catalysed by fumarate hydratase, class I: BS636_03175; fumarate hydratase, class II: fumC (BS636_13330).
Succinate <=> Fumarate. Quinone + Succinate <=> Hydroquinone + Fumarate (R02164, EC 1.3.5.1). Catalysed by succinate dehydrogenase iron-sulfur subunit: sdhB (BS636_00775); succinate dehydrogenase cytochrome b subunit: sdhC (BS636_00790); succinate dehydrogenase membrane anchor subunit: sdhD (BS636_00785).
L-Threonine <=> 2-Oxobutanoate. L-Threonine <=> 2-Oxobutanoate + Ammonia (R00996, EC 4.3.1.19). Catalysed by threonine dehydratase: ilvA.
Aminofructose 6-phosphate <=> Iminoerythrose 4-phosphate. Aminofructose 6-phosphate + D-Ribose 5-phosphate <=> Iminoerythrose 4-phosphate + Sedoheptulose 7-phosphate (R06590, EC 2.2.1.1). Catalysed by transketolase: tkt.
AMP <=> ADP. ATP + AMP <=> 2 ADP (R00127, EC 2.7.4.3). Catalysed by adenylate kinase: BS636_00560.
IMP <=> 1-(5'-Phosphoribosyl)-5-formamido-4-imidazolecarboxamide. IMP + H2O <=> 1-(5'-Phosphoribosyl)-5-formamido-4-imidazolecarboxamide (R01127, EC 3.5.4.10). Catalysed by phosphoribosylaminoimidazolecarboxamide formyltransferase / IMP cyclohydrolase: purH (BS636_14280).
Xanthosine 5'-phosphate <=> Xanthine. Xanthosine 5'-phosphate + Diphosphate <=> Xanthine + 5-Phospho-alpha-D-ribose 1-diphosphate (R02142, EC 2.4.2.8). Catalysed by hypoxanthine phosphoribosyltransferase: hpt (BS636_05380).
Ethanol <=> Acetaldehyde. Ethanol + NAD+ <=> Acetaldehyde + NADH + H+ (R00754, EC 1.1.1.1). Catalysed by S-(hydroxymethyl)glutathione dehydrogenase / alcohol dehydrogenase: BS636_12470.
L-Leucine <=> 4-Methyl-2-oxopentanoate. L-Leucine + 2-Oxoglutarate <=> 4-Methyl-2-oxopentanoate + L-Glutamate (R01090, EC 2.6.1.42). Catalysed by branched-chain amino acid aminotransferase: BS636_02850.
(S)-3-Hydroxybutanoyl-CoA <=> Acetoacetyl-CoA. (S)-3-Hydroxybutanoyl-CoA + NAD+ <=> Acetoacetyl-CoA + NADH + H+ (R01975, EC 1.1.1.35). Catalysed by 3-hydroxyacyl-CoA dehydrogenase / enoyl-CoA hydratase / 3-hydroxybutyryl-CoA epimerase: BS636_08215; 3-hydroxyacyl-CoA dehydrogenase / enoyl-CoA hydratase / 3-hydroxybutyryl-CoA epimerase / enoyl-CoA isomerase: BS636_04225.
N-Acetylornithine <=> N-Acetyl-L-glutamate 5-semialdehyde. N-Acetylornithine + 2-Oxoglutarate <=> N-Acetyl-L-glutamate 5-semialdehyde + L-Glutamate (R02283, EC 2.6.1.11). Catalysed by acetylornithine/N-succinyldiaminopimelate aminotransferase: BS636_15075.
(S)-3-Hydroxybutanoyl-CoA <=> Crotonoyl-CoA. (S)-3-Hydroxybutanoyl-CoA <=> Crotonoyl-CoA + H2O (R03026, EC 4.2.1.17). Catalysed by enoyl-CoA hydratase: BS636_15750; 3-hydroxyacyl-CoA dehydrogenase / enoyl-CoA hydratase / 3-hydroxybutyryl-CoA epimerase: BS636_08215; 3-hydroxyacyl-CoA dehydrogenase / enoyl-CoA hydratase / 3-hydroxybutyryl-CoA epimerase / enoyl-CoA isomerase: BS636_04225.
5'-Phosphoribosyl-N-formylglycinamide <=> 2-(Formamido)-N1-(5'-phosphoribosyl)acetamidine. ATP + 5'-Phosphoribosyl-N-formylglycinamide + L-Glutamine + H2O <=> ADP + Orthophosphate + 2-(Formamido)-N1-(5'-phosphoribosyl)acetamidine + L-Glutamate (R04463, EC 6.3.5.3). Catalysed by phosphoribosylformylglycinamidine synthase: BS636_09820.
2-(Formamido)-N1-(5'-phosphoribosyl)acetamidine <=> Aminoimidazole ribotide. ATP + 2-(Formamido)-N1-(5'-phosphoribosyl)acetamidine <=> ADP + Orthophosphate + Aminoimidazole ribotide (R04208, EC 6.3.3.1). Catalysed by phosphoribosylformylglycinamidine cyclo-ligase: BS636_09705.
5-Carboxyamino-1-(5-phospho-D-ribosyl)imidazole <=> 1-(5-Phospho-D-ribosyl)-5-amino-4-imidazolecarboxylate (R07405, EC 5.4.99.18). Catalysed by 5-(carboxyamino)imidazole ribonucleotide mutase: purE (BS636_05435).
1-(5'-Phosphoribosyl)-5-amino-4-imidazolecarboxamide <=> 1-(5'-Phosphoribosyl)-5-formamido-4-imidazolecarboxamide. 10-Formyltetrahydrofolate + 1-(5'-Phosphoribosyl)-5-amino-4-imidazolecarboxamide <=> Tetrahydrofolate + 1-(5'-Phosphoribosyl)-5-formamido-4-imidazolecarboxamide (R04560, EC 2.1.2.3). Catalysed by phosphoribosylaminoimidazolecarboxamide formyltransferase / IMP cyclohydrolase: purH.
(2S,3S)-3-Hydroxy-2-methylbutanoyl-CoA <=> 2-Methylacetoacetyl-CoA. (2S,3S)-3-Hydroxy-2-methylbutanoyl-CoA + NAD+ <=> 2-Methylacetoacetyl-CoA + NADH + H+ (R04203, EC 1.1.1.35). Catalysed by 3-hydroxyacyl-CoA dehydrogenase / enoyl-CoA hydratase / 3-hydroxybutyryl-CoA epimerase: BS636_08215; 3-hydroxyacyl-CoA dehydrogenase / enoyl-CoA hydratase / 3-hydroxybutyryl-CoA epimerase / enoyl-CoA isomerase: BS636_04225.
(2S,3S)-3-Hydroxy-2-methylbutanoyl-CoA <=> 2-Methylbut-2-enoyl-CoA. (2S,3S)-3-Hydroxy-2-methylbutanoyl-CoA <=> 2-Methylbut-2-enoyl-CoA + H2O (R04204, EC 4.2.1.17). Catalysed by enoyl-CoA hydratase: BS636_15750; 3-hydroxyacyl-CoA dehydrogenase / enoyl-CoA hydratase / 3-hydroxybutyryl-CoA epimerase: BS636_08215; 3-hydroxyacyl-CoA dehydrogenase / enoyl-CoA hydratase / 3-hydroxybutyryl-CoA epimerase / enoyl-CoA isomerase: BS636_04225.
UDP-glucose <=> D-Glucose 1-phosphate. UTP + D-Glucose 1-phosphate <=> Diphosphate + UDP-glucose (R00289, EC 2.7.7.9). Catalysed by UTP--glucose-1-phosphate uridylyltransferase: galU (BS636_05820).
alpha,alpha'-Trehalose 6-phosphate <=> alpha,alpha-Trehalose. alpha,alpha'-Trehalose 6-phosphate + H2O <=> alpha,alpha-Trehalose + Orthophosphate (R02778, EC 3.1.3.12). Catalysed by trehalose 6-phosphate phosphatase: otsB (BS636_12910).
Enzyme N6-(dihydrolipoyl)lysine + NAD+ <=> Enzyme N6-(lipoyl)lysine + NADH + H+ (R07618, EC 1.8.1.4). Catalysed by dihydrolipoyl dehydrogenase: lpdA, BS636_02785.

## Modules complete in this genome
Valine/isoleucine biosynthesis, pyruvate => valine / 2-oxobutanoate => isoleucine (M00019)
Cysteine biosynthesis, serine => cysteine (M00021)
Shikimate pathway, phosphoenolpyruvate + erythrose-4P => chorismate (M00022)
Tryptophan biosynthesis, chorismate => tryptophan (M00023)
Phenylalanine biosynthesis, chorismate => phenylpyruvate => phenylalanine (M00024)
Histidine biosynthesis, PRPP => histidine (M00026)
Glyoxylate cycle (M00012)
Pantothenate biosynthesis, valine/L-aspartate => pantothenate (M00119)
Heme biosynthesis, plants and bacteria, glutamate => heme (M00121)
Leucine biosynthesis, 2-oxoisovalerate => 2-oxoisocaproate (M00432)
